Reactions with no subsystem in Streptomyces coelicolor A3(2) (part 24 of 31)
Subsystem of EcscoGEM (Sco-GEM), a genome-scale metabolic model of Streptomyces coelicolor A3(2). It holds 6938 reactions and 1437 genes.

4506. 3-oxoacyl-[acyl-carrier-protein] reductase (n-C8:0) (reversible) (No6)
   3.9683e-05 prot_Q9X858 + pmet_REDS11_REV → 3-Oxooctanoyl-[acyl-carrier protein] + H+ + NADPH  (cytoplasm)
   Genes: SCO3502

4507. 3-oxoacyl-[acyl-carrier-protein] reductase (n-C8:0) (reversible) (No7)
   3.9683e-05 prot_Q9L0U3 + pmet_REDS11_REV → 3-Oxooctanoyl-[acyl-carrier protein] + H+ + NADPH  (cytoplasm)
   Genes: SCO4501

4508. 3-oxoacyl-[acyl-carrier-protein] reductase (n-C8:0) (reversible) (No8)
   3.9683e-05 prot_Q9L0G1 + pmet_REDS11_REV → 3-Oxooctanoyl-[acyl-carrier protein] + H+ + NADPH  (cytoplasm)
   Genes: SCO4681

4509. 3-oxoacyl-[acyl-carrier-protein] reductase (n-C8:0) (reversible) (No9)
   3.9683e-05 prot_Q9RKS8 + pmet_REDS11_REV → 3-Oxooctanoyl-[acyl-carrier protein] + H+ + NADPH  (cytoplasm)
   Genes: SCO6264

4510. 3-oxoacyl-[acyl-carrier-protein] reductase (n-C8:0) (reversible) (No10)
   3.9683e-05 prot_Q9X7T4 + pmet_REDS11_REV → 3-Oxooctanoyl-[acyl-carrier protein] + H+ + NADPH  (cytoplasm)
   Genes: SCO7266

4511. 3-oxoacyl-[acyl-carrier-protein] reductase (n-C8:0) (No2)
   3.9683e-05 prot_Q9K3Y8 + pmet_REDS11 → (R)-3-Hydroxyoctanoyl-[acyl-carrier protein] + NADP+  (cytoplasm)
   Genes: SCO1345

4512. 3-oxoacyl-[acyl-carrier-protein] reductase (n-C8:0) (No3)
   3.9683e-05 prot_Q9K3Y7 + pmet_REDS11 → (R)-3-Hydroxyoctanoyl-[acyl-carrier protein] + NADP+  (cytoplasm)
   Genes: SCO1346

4513. 3-oxoacyl-[acyl-carrier-protein] reductase (n-C8:0) (No4)
   3.9683e-05 prot_Q9S274 + pmet_REDS11 → (R)-3-Hydroxyoctanoyl-[acyl-carrier protein] + NADP+  (cytoplasm)
   Genes: SCO1815

4514. 3-oxoacyl-[acyl-carrier-protein] reductase (n-C8:0) (No5)
   3.9683e-05 prot_Q9RJ37 + pmet_REDS11 → (R)-3-Hydroxyoctanoyl-[acyl-carrier protein] + NADP+  (cytoplasm)
   Genes: SCO1831

4515. 3-oxoacyl-[acyl-carrier-protein] reductase (n-C8:0) (No6)
   3.9683e-05 prot_Q9X858 + pmet_REDS11 → (R)-3-Hydroxyoctanoyl-[acyl-carrier protein] + NADP+  (cytoplasm)
   Genes: SCO3502

4516. 3-oxoacyl-[acyl-carrier-protein] reductase (n-C8:0) (No7)
   3.9683e-05 prot_Q9L0U3 + pmet_REDS11 → (R)-3-Hydroxyoctanoyl-[acyl-carrier protein] + NADP+  (cytoplasm)
   Genes: SCO4501

4517. 3-oxoacyl-[acyl-carrier-protein] reductase (n-C8:0) (No8)
   3.9683e-05 prot_Q9L0G1 + pmet_REDS11 → (R)-3-Hydroxyoctanoyl-[acyl-carrier protein] + NADP+  (cytoplasm)
   Genes: SCO4681

4518. 3-oxoacyl-[acyl-carrier-protein] reductase (n-C8:0) (No9)
   3.9683e-05 prot_Q9RKS8 + pmet_REDS11 → (R)-3-Hydroxyoctanoyl-[acyl-carrier protein] + NADP+  (cytoplasm)
   Genes: SCO6264

4519. 3-oxoacyl-[acyl-carrier-protein] reductase (n-C8:0) (No10)
   3.9683e-05 prot_Q9X7T4 + pmet_REDS11 → (R)-3-Hydroxyoctanoyl-[acyl-carrier protein] + NADP+  (cytoplasm)
   Genes: SCO7266

4520. Malonyl-CoA-ACP transacylase (undecylprodigiosin ACP (redQ)) (reversible) (No1)
   CoA + Malonyl-[acyl-carrier protein] (specific to RED(redQ)) + 6.1728e-07 prot_P72391 + 6.1728e-07 prot_Q7AKN9 + 6.1728e-07 prot_O54150 → acyl carrier protein (specific to RED(redQ)) + Malonyl-CoA  (cytoplasm)
   Genes: SCO2387 and SCO5887

4521. acyl-carrier-protein phosphodiesterase (redL) (No1)
   acyl carrier protein (specific to RED(redL)) + H2O + 9.2285e-05 prot_Q9S1U6 → apoprotein [acyl carrier protein] (RED - redL) + H+ + Pantetheine 4'-phosphate  (cytoplasm)
   Genes: SCO0046

4522. acyl-carrier protein synthase (redL) (No1)
   apoprotein [acyl carrier protein] (RED - redL) + CoA + 0.00019425 prot_O86785 → acyl carrier protein (specific to RED(redL)) + H+ + Adenosine 3',5'-bisphosphate  (cytoplasm)
   Genes: SCO4744

4523. 2-undecyl-4-pyrrolinone reductase/dehydratase
   H+ + NADH + 4-Keto-2-undecylpyrroline → H2O + NAD+ + 2-Undecylpyrrole  (cytoplasm)
   Genes: SCO5893

4524. 4-keto-2-undecylpyrroline, NADPH: oxidoreductase
   H+ + NADPH + 4-Keto-2-undecylpyrroline → H2O + NADP+ + 2-Undecylpyrrole  (cytoplasm)
   Genes: SCO5893

4525. 4-aminobutyrate aminotransferase (No2)
   pmet_ABPYRATA + 5.8603e-06 prot_Q8CJL2 → L-Alanine + Succinic semialdehyde  (cytoplasm)
   Genes: SCO7034

4526. Aminobutyraldehyde dehydrogenase (No2)
   pmet_ABUTD + 1.1574e-06 prot_Q9X8J9 → 4-Aminobutanoate + 2 H+ + NADH  (cytoplasm)
   Genes: SCO3420

4527. Aminobutyraldehyde dehydrogenase (No3)
   1.1574e-06 prot_Q9AD84 + pmet_ABUTD → 4-Aminobutanoate + 2 H+ + NADH  (cytoplasm)
   Genes: SCO4913

4528. Aminobutyraldehyde dehydrogenase (No4)
   pmet_ABUTD + 1.1574e-06 prot_Q9KYT6 → 4-Aminobutanoate + 2 H+ + NADH  (cytoplasm)
   Genes: SCO5679

4529. acetyl-CoA carboxylase (No2)
   pmet_ACCOAC + 9.2285e-06 prot_Q9L0A1 + 9.2285e-06 prot_Q9EWV4 → ADP + H+ + Malonyl-CoA + Phosphate  (cytoplasm)
   Genes: SCO2445 and SCO4921

4530. acetyl-CoA carboxylase (No3)
   pmet_ACCOAC + 9.2285e-06 prot_Q9L076 + 9.2285e-06 prot_O86517 + 9.2285e-06 prot_O86518 → ADP + H+ + Malonyl-CoA + Phosphate  (cytoplasm)
   Genes: SCO2445 and SCO6271

4531. acetyl-CoA carboxylase (No4)
   pmet_ACCOAC + 9.2285e-06 prot_Q9EWV4 + 9.2285e-06 prot_O86517 + 9.2285e-06 prot_O86518 → ADP + H+ + Malonyl-CoA + Phosphate  (cytoplasm)
   Genes: SCO5535 and SCO5536 and SCO2777

4532. acyl-CoA dehydrogenase (tetradecanoyl-CoA) (arm)
   FAD + Tetradecanoyl-CoA (n-C14:0CoA) → pmet_ACOAD6f  (cytoplasm)
   Genes: SCO1690 or SCO2774 or SCO6787

4533. acyl-CoA dehydrogenase (tetradecanoyl-CoA) (No1)
   7.7809e-06 prot_Q9S262 + pmet_ACOAD6f → FADH2 + trans-Tetradec-2-enoyl-CoA  (cytoplasm)
   Genes: SCO1690

4534. 3-cis-2-trans-enoyl-CoA isomerase (reversible) (No1)
   trans-Tetradec-2-enoyl-CoA + 1.462e-05 prot_Q9X7N8 → Tetradecenoyl-CoA (n-C14:1CoA)  (cytoplasm)
   Genes: SCO6732

4535. 3-cis-2-trans-enoyl-CoA isomerase (No1)
   Tetradecenoyl-CoA (n-C14:1CoA) + 1.462e-05 prot_Q9X7N8 → trans-Tetradec-2-enoyl-CoA  (cytoplasm)
   Genes: SCO6732

4536. 3-hydroxyacyl-CoA dehydratase (3-hydroxytetradecanoyl-CoA) (reversible) (arm)
   H2O + trans-Tetradec-2-enoyl-CoA → pmet_ECOAH6_REV  (cytoplasm)
   Genes: SCO6732 or SCO4384

4537. 3-hydroxyacyl-CoA dehydratase (3-hydroxytetradecanoyl-CoA) (reversible) (No1)
   1.462e-05 prot_Q9X7N8 + pmet_ECOAH6_REV → (S)-3-Hydroxytetradecanoyl-CoA  (cytoplasm)
   Genes: SCO6732

4538. 3-hydroxyacyl-CoA dehydrogenase (3-oxotetradecanoyl-CoA) (reversible) (arm)
   (S)-3-Hydroxytetradecanoyl-CoA + NAD+ → pmet_HACD6_REV  (cytoplasm)
   Genes: SCO6732 or SCO0984

4539. 3-hydroxyacyl-CoA dehydrogenase (3-oxotetradecanoyl-CoA) (reversible) (No1)
   1.462e-05 prot_Q9X7N8 + pmet_HACD6_REV → 3-Oxotetradecanoyl-CoA + H+ + NADH  (cytoplasm)
   Genes: SCO6732

4540. acetyl-CoA C-acyltransferase (dodecanoyl-CoA) (r) (reversible) (arm)
   3-Oxotetradecanoyl-CoA + CoA → pmet_ACACT6r_REV  (cytoplasm)
   Genes: SCO1324 or SCO6027 or SCO6701 or SCO6967

4541. acetyl-CoA C-acyltransferase (dodecanoyl-CoA) (r) (reversible) (No1)
   1.8769e-05 prot_Q9K409 + pmet_ACACT6r_REV → Acetyl-CoA + Dodecanoyl-CoA (n-C12:0CoA)  (cytoplasm)
   Genes: SCO1324

4542. acetyl-CoA C-acyltransferase (dodecanoyl-CoA) (r) (reversible) (No2)
   1.8769e-05 prot_O69857 + pmet_ACACT6r_REV → Acetyl-CoA + Dodecanoyl-CoA (n-C12:0CoA)  (cytoplasm)
   Genes: SCO6027

4543. acetyl-CoA C-acyltransferase (dodecanoyl-CoA) (r) (reversible) (No3)
   1.8769e-05 prot_Q9XAM9 + pmet_ACACT6r_REV → Acetyl-CoA + Dodecanoyl-CoA (n-C12:0CoA)  (cytoplasm)
   Genes: SCO6701

4544. acetyl-CoA C-acyltransferase (dodecanoyl-CoA) (r) (reversible) (No4)
   1.8769e-05 prot_Q9KZC2 + pmet_ACACT6r_REV → Acetyl-CoA + Dodecanoyl-CoA (n-C12:0CoA)  (cytoplasm)
   Genes: SCO6967

4545. 3-hydroxyacyl-CoA dehydrogenase (3-oxotetradecanoyl-CoA) (reversible) (No2)
   1.7024e-07 prot_Q93J60 + pmet_HACD6_REV → 3-Oxotetradecanoyl-CoA + H+ + NADH  (cytoplasm)
   Genes: SCO0984

4546. 3-hydroxyacyl-CoA dehydratase (3-hydroxytetradecanoyl-CoA) (reversible) (No2)
   1.462e-05 prot_Q9K3W0 + pmet_ECOAH6_REV → (S)-3-Hydroxytetradecanoyl-CoA  (cytoplasm)
   Genes: SCO4384

4547. fatty-acid-CoA thioesterase (tetradecenoate) (arm)
   H2O + Tetradecenoyl-CoA (n-C14:1CoA) → pmet_FACOAE141  (cytoplasm)
   Genes: SCO1153 or SCO2773

4548. fatty-acid-CoA thioesterase (tetradecenoate) (No1)
   3.7037e-05 prot_Q9KZJ2 + pmet_FACOAE141 → CoA + H+ + tetradecenoate (n-C14:1)  (cytoplasm)
   Genes: SCO1153

4549. fatty-acid-CoA ligase (tetradecenoate) (arm)
   ATP + CoA + tetradecenoate (n-C14:1) → pmet_FACOAL141  (cytoplasm)
   Genes: SCO6196 or SCO6195 or SCO2131 or SCO2444 or SCO2561 or SCO2720 or SCO3436 or SCO4006 or SCO5983 or SCO6552 or SCO6968 or SCO7244 or SCO4503 or SCO6790

4550. fatty-acid-CoA ligase (tetradecenoate) (No1)
   2.7612e-06 prot_Q9Z5A6 + pmet_FACOAL141 → AMP + Diphosphate + Tetradecenoyl-CoA (n-C14:1CoA)  (cytoplasm)
   Genes: SCO6196

4551. fatty-acid-CoA ligase (tetradecenoate) (No2)
   2.7612e-06 prot_Q9Z5A7 + pmet_FACOAL141 → AMP + Diphosphate + Tetradecenoyl-CoA (n-C14:1CoA)  (cytoplasm)
   Genes: SCO6195

4552. fatty-acid-CoA ligase (tetradecenoate) (No3)
   0.0095785 prot_Q9X7Z0 + pmet_FACOAL141 → AMP + Diphosphate + Tetradecenoyl-CoA (n-C14:1CoA)  (cytoplasm)
   Genes: SCO2131

4553. fatty-acid-CoA ligase (tetradecenoate) (No4)
   2.7612e-06 prot_Q9L0A2 + pmet_FACOAL141 → AMP + Diphosphate + Tetradecenoyl-CoA (n-C14:1CoA)  (cytoplasm)
   Genes: SCO2444

4554. fatty-acid-CoA ligase (tetradecenoate) (No5)
   0.0095785 prot_Q9RDD0 + pmet_FACOAL141 → AMP + Diphosphate + Tetradecenoyl-CoA (n-C14:1CoA)  (cytoplasm)
   Genes: SCO2561

4555. fatty-acid-CoA ligase (tetradecenoate) (No6)
   0.0095785 prot_Q9L1J6 + pmet_FACOAL141 → AMP + Diphosphate + Tetradecenoyl-CoA (n-C14:1CoA)  (cytoplasm)
   Genes: SCO2720

4556. fatty-acid-CoA ligase (tetradecenoate) (No7)
   2.7612e-06 prot_Q9X8B6 + pmet_FACOAL141 → AMP + Diphosphate + Tetradecenoyl-CoA (n-C14:1CoA)  (cytoplasm)
   Genes: SCO3436

4557. fatty-acid-CoA ligase (tetradecenoate) (No8)
   2.7612e-06 prot_Q9ADP9 + pmet_FACOAL141 → AMP + Diphosphate + Tetradecenoyl-CoA (n-C14:1CoA)  (cytoplasm)
   Genes: SCO4006

4558. fatty-acid-CoA ligase (tetradecenoate) (No9)
   1.0404e-06 prot_Q93JE4 + pmet_FACOAL141 → AMP + Diphosphate + Tetradecenoyl-CoA (n-C14:1CoA)  (cytoplasm)
   Genes: SCO5983

4559. fatty-acid-CoA ligase (tetradecenoate) (No10)
   0.0095785 prot_Q9ZBW6 + pmet_FACOAL141 → AMP + Diphosphate + Tetradecenoyl-CoA (n-C14:1CoA)  (cytoplasm)
   Genes: SCO6552

4560. fatty-acid-CoA ligase (tetradecenoate) (No11)
   0.0095785 prot_Q9KZC1 + pmet_FACOAL141 → AMP + Diphosphate + Tetradecenoyl-CoA (n-C14:1CoA)  (cytoplasm)
   Genes: SCO6968

4561. fatty-acid-CoA ligase (tetradecenoate) (No12)
   2.7612e-06 prot_Q9K4I1 + pmet_FACOAL141 → AMP + Diphosphate + Tetradecenoyl-CoA (n-C14:1CoA)  (cytoplasm)
   Genes: SCO7244

4562. fatty-acid-CoA ligase (tetradecenoate) (No13)
   0.0095785 prot_Q9L0U1 + pmet_FACOAL141 → AMP + Diphosphate + Tetradecenoyl-CoA (n-C14:1CoA)  (cytoplasm)
   Genes: SCO4503

4563. fatty-acid-CoA ligase (tetradecenoate) (No14)
   0.0095785 prot_Q9X7Y5 + pmet_FACOAL141 → AMP + Diphosphate + Tetradecenoyl-CoA (n-C14:1CoA)  (cytoplasm)
   Genes: SCO6790

4564. fatty-acid-CoA thioesterase (tetradecenoate) (No2)
   3.7037e-05 prot_Q9L080 + pmet_FACOAE141 → CoA + H+ + tetradecenoate (n-C14:1)  (cytoplasm)
   Genes: SCO2773

4565. acyl-CoA dehydrogenase (tetradecanoyl-CoA) (No2)
   7.7809e-06 prot_Q9L079 + pmet_ACOAD6f → FADH2 + trans-Tetradec-2-enoyl-CoA  (cytoplasm)
   Genes: SCO2774

4566. acyl-CoA dehydrogenase (tetradecanoyl-CoA) (No3)
   7.7809e-06 prot_Q9X7Y2 + pmet_ACOAD6f → FADH2 + trans-Tetradec-2-enoyl-CoA  (cytoplasm)
   Genes: SCO6787

4567. fatty-acid-CoA thioesterase (tetradecanoate) (arm)
   H2O + Tetradecanoyl-CoA (n-C14:0CoA) → pmet_FACOAE140  (cytoplasm)
   Genes: SCO1153 or SCO2773

4568. fatty-acid-CoA thioesterase (tetradecanoate) (No1)
   3.7037e-05 prot_Q9KZJ2 + pmet_FACOAE140 → CoA + H+ + tetradecanoate (n-C14:0)  (cytoplasm)
   Genes: SCO1153

4569. fatty-acid-CoA ligase (tetradecanoate) (arm)
   ATP + CoA + tetradecanoate (n-C14:0) → pmet_FACOAL140  (cytoplasm)
   Genes: SCO6196 or SCO6195 or SCO2131 or SCO2444 or SCO2561 or SCO2720 or SCO3436 or SCO4006 or SCO5983 or SCO6552 or SCO6968 or SCO7244 or SCO4503 or SCO6790

4570. fatty-acid-CoA ligase (tetradecanoate) (No1)
   2.7612e-06 prot_Q9Z5A6 + pmet_FACOAL140 → AMP + Diphosphate + Tetradecanoyl-CoA (n-C14:0CoA)  (cytoplasm)
   Genes: SCO6196

4571. fatty-acid-CoA ligase (tetradecanoate) (No2)
   2.7612e-06 prot_Q9Z5A7 + pmet_FACOAL140 → AMP + Diphosphate + Tetradecanoyl-CoA (n-C14:0CoA)  (cytoplasm)
   Genes: SCO6195

4572. fatty-acid-CoA ligase (tetradecanoate) (No3)
   0.0095785 prot_Q9X7Z0 + pmet_FACOAL140 → AMP + Diphosphate + Tetradecanoyl-CoA (n-C14:0CoA)  (cytoplasm)
   Genes: SCO2131

4573. fatty-acid-CoA ligase (tetradecanoate) (No4)
   2.7612e-06 prot_Q9L0A2 + pmet_FACOAL140 → AMP + Diphosphate + Tetradecanoyl-CoA (n-C14:0CoA)  (cytoplasm)
   Genes: SCO2444

4574. fatty-acid-CoA ligase (tetradecanoate) (No5)
   0.0095785 prot_Q9RDD0 + pmet_FACOAL140 → AMP + Diphosphate + Tetradecanoyl-CoA (n-C14:0CoA)  (cytoplasm)
   Genes: SCO2561

4575. fatty-acid-CoA ligase (tetradecanoate) (No6)
   0.0095785 prot_Q9L1J6 + pmet_FACOAL140 → AMP + Diphosphate + Tetradecanoyl-CoA (n-C14:0CoA)  (cytoplasm)
   Genes: SCO2720

4576. fatty-acid-CoA ligase (tetradecanoate) (No7)
   2.7612e-06 prot_Q9X8B6 + pmet_FACOAL140 → AMP + Diphosphate + Tetradecanoyl-CoA (n-C14:0CoA)  (cytoplasm)
   Genes: SCO3436

4577. fatty-acid-CoA ligase (tetradecanoate) (No8)
   2.7612e-06 prot_Q9ADP9 + pmet_FACOAL140 → AMP + Diphosphate + Tetradecanoyl-CoA (n-C14:0CoA)  (cytoplasm)
   Genes: SCO4006

4578. fatty-acid-CoA ligase (tetradecanoate) (No9)
   1.0404e-06 prot_Q93JE4 + pmet_FACOAL140 → AMP + Diphosphate + Tetradecanoyl-CoA (n-C14:0CoA)  (cytoplasm)
   Genes: SCO5983

4579. fatty-acid-CoA ligase (tetradecanoate) (No10)
   0.0095785 prot_Q9ZBW6 + pmet_FACOAL140 → AMP + Diphosphate + Tetradecanoyl-CoA (n-C14:0CoA)  (cytoplasm)
   Genes: SCO6552

4580. fatty-acid-CoA ligase (tetradecanoate) (No11)
   0.0095785 prot_Q9KZC1 + pmet_FACOAL140 → AMP + Diphosphate + Tetradecanoyl-CoA (n-C14:0CoA)  (cytoplasm)
   Genes: SCO6968

4581. fatty-acid-CoA ligase (tetradecanoate) (No12)
   2.7612e-06 prot_Q9K4I1 + pmet_FACOAL140 → AMP + Diphosphate + Tetradecanoyl-CoA (n-C14:0CoA)  (cytoplasm)
   Genes: SCO7244

4582. fatty-acid-CoA ligase (tetradecanoate) (No13)
   0.0095785 prot_Q9L0U1 + pmet_FACOAL140 → AMP + Diphosphate + Tetradecanoyl-CoA (n-C14:0CoA)  (cytoplasm)
   Genes: SCO4503

4583. fatty-acid-CoA ligase (tetradecanoate) (No14)
   0.0095785 prot_Q9X7Y5 + pmet_FACOAL140 → AMP + Diphosphate + Tetradecanoyl-CoA (n-C14:0CoA)  (cytoplasm)
   Genes: SCO6790

4584. fatty-acid-CoA thioesterase (tetradecanoate) (No2)
   3.7037e-05 prot_Q9L080 + pmet_FACOAE140 → CoA + H+ + tetradecanoate (n-C14:0)  (cytoplasm)
   Genes: SCO2773

4585. acetyl-CoA C-acyltransferase (tetradecanoyl-CoA) (r) (reversible) (No2)
   1.8769e-05 prot_O69857 + pmet_ACACT7r_REV → Acetyl-CoA + Tetradecanoyl-CoA (n-C14:0CoA)  (cytoplasm)
   Genes: SCO6027

4586. acetyl-CoA C-acyltransferase (tetradecanoyl-CoA) (r) (reversible) (No3)
   1.8769e-05 prot_Q9XAM9 + pmet_ACACT7r_REV → Acetyl-CoA + Tetradecanoyl-CoA (n-C14:0CoA)  (cytoplasm)
   Genes: SCO6701

4587. acetyl-CoA C-acyltransferase (tetradecanoyl-CoA) (r) (reversible) (No4)
   1.8769e-05 prot_Q9KZC2 + pmet_ACACT7r_REV → Acetyl-CoA + Tetradecanoyl-CoA (n-C14:0CoA)  (cytoplasm)
   Genes: SCO6967

4588. 3-hydroxyacyl-CoA dehydrogenase (3-oxohexadecanoyl-CoA) (reversible) (No2)
   1.7024e-07 prot_Q93J60 + pmet_HACD7_REV → 3-Oxohexadecanoyl-CoA + H+ + NADH  (cytoplasm)
   Genes: SCO0984

4589. 3-hydroxyacyl-CoA dehydratase (3-hydroxyhexadecanoyl-CoA) (reversible) (No2)
   1.462e-05 prot_Q9K3W0 + pmet_ECOAH7_REV → (S)-3-Hydroxyhexadecanoyl-CoA  (cytoplasm)
   Genes: SCO4384

4590. fatty-acid-CoA thioesterase (hexadecenoate) (arm)
   H2O + Hexadecenoyl-CoA (n-C16:1CoA) → pmet_FACOAE161  (cytoplasm)
   Genes: SCO1153 or SCO2773

4591. fatty-acid-CoA thioesterase (hexadecenoate) (No1)
   3.7037e-05 prot_Q9KZJ2 + pmet_FACOAE161 → CoA + H+ + Hexadecenoate (n-C16:1)  (cytoplasm)
   Genes: SCO1153

4592. fatty-acid-CoA ligase (hexadecenoate) (arm)
   ATP + CoA + Hexadecenoate (n-C16:1) → pmet_FACOAL161  (cytoplasm)
   Genes: SCO6196 or SCO6195 or SCO2131 or SCO2444 or SCO2561 or SCO2720 or SCO3436 or SCO4006 or SCO5983 or SCO6552 or SCO6968 or SCO7244 or SCO4503 or SCO6790

4593. fatty-acid-CoA ligase (hexadecenoate) (No1)
   2.7612e-06 prot_Q9Z5A6 + pmet_FACOAL161 → AMP + Hexadecenoyl-CoA (n-C16:1CoA) + Diphosphate  (cytoplasm)
   Genes: SCO6196

4594. fatty-acid-CoA ligase (hexadecenoate) (No2)
   2.7612e-06 prot_Q9Z5A7 + pmet_FACOAL161 → AMP + Hexadecenoyl-CoA (n-C16:1CoA) + Diphosphate  (cytoplasm)
   Genes: SCO6195

4595. fatty-acid-CoA ligase (hexadecenoate) (No3)
   0.0095785 prot_Q9X7Z0 + pmet_FACOAL161 → AMP + Hexadecenoyl-CoA (n-C16:1CoA) + Diphosphate  (cytoplasm)
   Genes: SCO2131

4596. fatty-acid-CoA ligase (hexadecenoate) (No4)
   2.7612e-06 prot_Q9L0A2 + pmet_FACOAL161 → AMP + Hexadecenoyl-CoA (n-C16:1CoA) + Diphosphate  (cytoplasm)
   Genes: SCO2444

4597. fatty-acid-CoA ligase (hexadecenoate) (No5)
   0.0095785 prot_Q9RDD0 + pmet_FACOAL161 → AMP + Hexadecenoyl-CoA (n-C16:1CoA) + Diphosphate  (cytoplasm)
   Genes: SCO2561

4598. fatty-acid-CoA ligase (hexadecenoate) (No6)
   0.0095785 prot_Q9L1J6 + pmet_FACOAL161 → AMP + Hexadecenoyl-CoA (n-C16:1CoA) + Diphosphate  (cytoplasm)
   Genes: SCO2720

4599. fatty-acid-CoA ligase (hexadecenoate) (No7)
   2.7612e-06 prot_Q9X8B6 + pmet_FACOAL161 → AMP + Hexadecenoyl-CoA (n-C16:1CoA) + Diphosphate  (cytoplasm)
   Genes: SCO3436

4600. fatty-acid-CoA ligase (hexadecenoate) (No8)
   2.7612e-06 prot_Q9ADP9 + pmet_FACOAL161 → AMP + Hexadecenoyl-CoA (n-C16:1CoA) + Diphosphate  (cytoplasm)
   Genes: SCO4006

4601. fatty-acid-CoA ligase (hexadecenoate) (No9)
   1.0404e-06 prot_Q93JE4 + pmet_FACOAL161 → AMP + Hexadecenoyl-CoA (n-C16:1CoA) + Diphosphate  (cytoplasm)
   Genes: SCO5983

4602. fatty-acid-CoA ligase (hexadecenoate) (No10)
   0.0095785 prot_Q9ZBW6 + pmet_FACOAL161 → AMP + Hexadecenoyl-CoA (n-C16:1CoA) + Diphosphate  (cytoplasm)
   Genes: SCO6552

4603. fatty-acid-CoA ligase (hexadecenoate) (No11)
   0.0095785 prot_Q9KZC1 + pmet_FACOAL161 → AMP + Hexadecenoyl-CoA (n-C16:1CoA) + Diphosphate  (cytoplasm)
   Genes: SCO6968

4604. fatty-acid-CoA ligase (hexadecenoate) (No12)
   2.7612e-06 prot_Q9K4I1 + pmet_FACOAL161 → AMP + Hexadecenoyl-CoA (n-C16:1CoA) + Diphosphate  (cytoplasm)
   Genes: SCO7244

4605. fatty-acid-CoA ligase (hexadecenoate) (No13)
   0.0095785 prot_Q9L0U1 + pmet_FACOAL161 → AMP + Hexadecenoyl-CoA (n-C16:1CoA) + Diphosphate  (cytoplasm)
   Genes: SCO4503

4606. fatty-acid-CoA ligase (hexadecenoate) (No14)
   0.0095785 prot_Q9X7Y5 + pmet_FACOAL161 → AMP + Hexadecenoyl-CoA (n-C16:1CoA) + Diphosphate  (cytoplasm)
   Genes: SCO6790

4607. fatty-acid-CoA thioesterase (hexadecenoate) (No2)
   3.7037e-05 prot_Q9L080 + pmet_FACOAE161 → CoA + H+ + Hexadecenoate (n-C16:1)  (cytoplasm)
   Genes: SCO2773

4608. acyl-CoA dehydrogenase (hexadecanoyl-CoA) (No2)
   7.7809e-06 prot_Q9L079 + pmet_ACOAD7f → FADH2 + trans-Hexadec-2-enoyl-CoA  (cytoplasm)
   Genes: SCO2774

4609. acyl-CoA dehydrogenase (hexadecanoyl-CoA) (No3)
   7.7809e-06 prot_Q9X7Y2 + pmet_ACOAD7f → FADH2 + trans-Hexadec-2-enoyl-CoA  (cytoplasm)
   Genes: SCO6787

4610. acyl-CoA dehydrogenase (hexadecanoyl-CoA) (reversible) (No2)
   7.7809e-06 prot_Q9L079 + pmet_ACOAD7f_REV → FAD + Palmitoyl-CoA (n-C16:0CoA)  (cytoplasm)
   Genes: SCO2774

4611. acyl-CoA dehydrogenase (hexadecanoyl-CoA) (reversible) (No3)
   7.7809e-06 prot_Q9X7Y2 + pmet_ACOAD7f_REV → FAD + Palmitoyl-CoA (n-C16:0CoA)  (cytoplasm)
   Genes: SCO6787

4612. 3-hydroxyacyl-CoA dehydratase (3-hydroxyhexadecanoyl-CoA) (No2)
   1.462e-05 prot_Q9K3W0 + pmet_ECOAH7 → H2O + trans-Hexadec-2-enoyl-CoA  (cytoplasm)
   Genes: SCO4384

4613. 3-hydroxyacyl-CoA dehydrogenase (3-oxohexadecanoyl-CoA) (No2)
   1.7024e-07 prot_Q93J60 + pmet_HACD7 → (S)-3-Hydroxyhexadecanoyl-CoA + NAD+  (cytoplasm)
   Genes: SCO0984

4614. acetyl-CoA C-acyltransferase (tetradecanoyl-CoA) (r) (No2)
   0.00019841 prot_O69857 + pmet_ACACT7r → 3-Oxohexadecanoyl-CoA + CoA  (cytoplasm)
   Genes: SCO6027

4615. acetyl-CoA C-acyltransferase (tetradecanoyl-CoA) (r) (No3)
   0.00019841 prot_Q9XAM9 + pmet_ACACT7r → 3-Oxohexadecanoyl-CoA + CoA  (cytoplasm)
   Genes: SCO6701

4616. acetyl-CoA C-acyltransferase (tetradecanoyl-CoA) (r) (No4)
   0.00019841 prot_Q9KZC2 + pmet_ACACT7r → 3-Oxohexadecanoyl-CoA + CoA  (cytoplasm)
   Genes: SCO6967

4617. acyl-CoA dehydrogenase (tetradecanoyl-CoA) (reversible) (No2)
   7.7809e-06 prot_Q9L079 + pmet_ACOAD6f_REV → FAD + Tetradecanoyl-CoA (n-C14:0CoA)  (cytoplasm)
   Genes: SCO2774

4618. acyl-CoA dehydrogenase (tetradecanoyl-CoA) (reversible) (No3)
   7.7809e-06 prot_Q9X7Y2 + pmet_ACOAD6f_REV → FAD + Tetradecanoyl-CoA (n-C14:0CoA)  (cytoplasm)
   Genes: SCO6787

4619. 3-hydroxyacyl-CoA dehydratase (3-hydroxytetradecanoyl-CoA) (No2)
   1.462e-05 prot_Q9K3W0 + pmet_ECOAH6 → H2O + trans-Tetradec-2-enoyl-CoA  (cytoplasm)
   Genes: SCO4384

4620. 3-hydroxyacyl-CoA dehydrogenase (3-oxotetradecanoyl-CoA) (No2)
   1.7024e-07 prot_Q93J60 + pmet_HACD6 → (S)-3-Hydroxytetradecanoyl-CoA + NAD+  (cytoplasm)
   Genes: SCO0984

4621. acetyl-CoA C-acyltransferase (dodecanoyl-CoA) (r) (No2)
   0.00019841 prot_O69857 + pmet_ACACT6r → 3-Oxotetradecanoyl-CoA + CoA  (cytoplasm)
   Genes: SCO6027

4622. acetyl-CoA C-acyltransferase (dodecanoyl-CoA) (r) (No3)
   0.00019841 prot_Q9XAM9 + pmet_ACACT6r → 3-Oxotetradecanoyl-CoA + CoA  (cytoplasm)
   Genes: SCO6701

4623. acetyl-CoA C-acyltransferase (dodecanoyl-CoA) (r) (No4)
   0.00019841 prot_Q9KZC2 + pmet_ACACT6r → 3-Oxotetradecanoyl-CoA + CoA  (cytoplasm)
   Genes: SCO6967

4624. acyl-CoA dehydrogenase (dodecanoyl-CoA) (reversible) (No2)
   7.7809e-06 prot_Q9L079 + pmet_ACOAD5f_REV → Dodecanoyl-CoA (n-C12:0CoA) + FAD  (cytoplasm)
   Genes: SCO2774

4625. acyl-CoA dehydrogenase (dodecanoyl-CoA) (reversible) (No3)
   7.7809e-06 prot_Q9X7Y2 + pmet_ACOAD5f_REV → Dodecanoyl-CoA (n-C12:0CoA) + FAD  (cytoplasm)
   Genes: SCO6787

4626. 3-hydroxyacyl-CoA dehydratase (3-hydroxydodecanoyl-CoA) (No2)
   1.462e-05 prot_Q9K3W0 + pmet_ECOAH5 → trans-Dodec-2-enoyl-CoA + H2O  (cytoplasm)
   Genes: SCO4384

4627. 3-hydroxyacyl-CoA dehydrogenase (3-oxododecanoyl-CoA) (No2)
   1.7024e-07 prot_Q93J60 + pmet_HACD5 → (S)-3-Hydroxydodecanoyl-CoA + NAD+  (cytoplasm)
   Genes: SCO0984

4628. acetyl-CoA C-acyltransferase (decanoyl-CoA) (r) (No2)
   0.00019841 prot_O69857 + pmet_ACACT5r → 3-Oxododecanoyl-CoA + CoA  (cytoplasm)
   Genes: SCO6027

4629. acetyl-CoA C-acyltransferase (decanoyl-CoA) (r) (No3)
   0.00019841 prot_Q9XAM9 + pmet_ACACT5r → 3-Oxododecanoyl-CoA + CoA  (cytoplasm)
   Genes: SCO6701

4630. acetyl-CoA C-acyltransferase (decanoyl-CoA) (r) (No4)
   0.00019841 prot_Q9KZC2 + pmet_ACACT5r → 3-Oxododecanoyl-CoA + CoA  (cytoplasm)
   Genes: SCO6967

4631. acyl-CoA dehydrogenase (decanoyl-CoA) (reversible) (No2)
   7.7809e-06 prot_Q9L079 + pmet_ACOAD4f_REV → Decanoyl-CoA (n-C10:0CoA) + FAD  (cytoplasm)
   Genes: SCO2774

4632. acyl-CoA dehydrogenase (decanoyl-CoA) (reversible) (No3)
   7.7809e-06 prot_Q9X7Y2 + pmet_ACOAD4f_REV → Decanoyl-CoA (n-C10:0CoA) + FAD  (cytoplasm)
   Genes: SCO6787

4633. 3-hydroxyacyl-CoA dehydratase (3-hydroxydecanoyl-CoA) (No2)
   1.462e-05 prot_Q9K3W0 + pmet_ECOAH4 → trans-Dec-2-enoyl-CoA + H2O  (cytoplasm)
   Genes: SCO4384

4634. 3-hydroxyacyl-CoA dehydrogenase (3-oxodecanoyl-CoA) (No2)
   1.7024e-07 prot_Q93J60 + pmet_HACD4 → (S)-3-Hydroxydecanoyl-CoA + NAD+  (cytoplasm)
   Genes: SCO0984

4635. acetyl-CoA C-acyltransferase (octanoyl-CoA) (r) (No2)
   0.00019841 prot_O69857 + pmet_ACACT4r → 3-Oxodecanoyl-CoA + CoA  (cytoplasm)
   Genes: SCO6027

4636. acetyl-CoA C-acyltransferase (octanoyl-CoA) (r) (No3)
   0.00019841 prot_Q9XAM9 + pmet_ACACT4r → 3-Oxodecanoyl-CoA + CoA  (cytoplasm)
   Genes: SCO6701

4637. acetyl-CoA C-acyltransferase (octanoyl-CoA) (r) (No4)
   0.00019841 prot_Q9KZC2 + pmet_ACACT4r → 3-Oxodecanoyl-CoA + CoA  (cytoplasm)
   Genes: SCO6967

4638. acyl-CoA dehydrogenase (octanoyl-CoA) (reversible) (No2)
   7.7809e-06 prot_Q9L079 + pmet_ACOAD3f_REV → FAD + Octanoyl-CoA (n-C8:0CoA)  (cytoplasm)
   Genes: SCO2774

4639. acyl-CoA dehydrogenase (octanoyl-CoA) (reversible) (No3)
   7.7809e-06 prot_Q9X7Y2 + pmet_ACOAD3f_REV → FAD + Octanoyl-CoA (n-C8:0CoA)  (cytoplasm)
   Genes: SCO6787

4640. 3-hydroxyacyl-CoA dehydratase (3-hydroxyoctanoyl-CoA) (No2)
   1.462e-05 prot_Q9K3W0 + pmet_ECOAH3 → H2O + trans-Oct-2-enoyl-CoA  (cytoplasm)
   Genes: SCO4384

4641. 3-hydroxyacyl-CoA dehydrogenase (3-oxooctanoyl-CoA) (No2)
   1.7024e-07 prot_Q93J60 + pmet_HACD3 → (S)-3-Hydroxyoctanoyl-CoA + NAD+  (cytoplasm)
   Genes: SCO0984

4642. acetyl-CoA C-acyltransferase (hexanoyl-CoA) (r) (No2)
   0.00019841 prot_O69857 + pmet_ACACT3r → 3-Oxooctanoyl-CoA + CoA  (cytoplasm)
   Genes: SCO6027

4643. acetyl-CoA C-acyltransferase (hexanoyl-CoA) (r) (No3)
   0.00019841 prot_Q9XAM9 + pmet_ACACT3r → 3-Oxooctanoyl-CoA + CoA  (cytoplasm)
   Genes: SCO6701

4644. acetyl-CoA C-acyltransferase (hexanoyl-CoA) (r) (No4)
   0.00019841 prot_Q9KZC2 + pmet_ACACT3r → 3-Oxooctanoyl-CoA + CoA  (cytoplasm)
   Genes: SCO6967

4645. acyl-CoA dehydrogenase (hexanoyl-CoA) (reversible) (No2)
   7.7809e-06 prot_Q9L079 + pmet_ACOAD2f_REV → FAD + Hexanoyl-CoA (n-C6:0CoA)  (cytoplasm)
   Genes: SCO2774

4646. acyl-CoA dehydrogenase (hexanoyl-CoA) (reversible) (No3)
   7.7809e-06 prot_Q9X7Y2 + pmet_ACOAD2f_REV → FAD + Hexanoyl-CoA (n-C6:0CoA)  (cytoplasm)
   Genes: SCO6787

4647. 3-hydroxyacyl-CoA dehydratase (3-hydroxyhexanoyl-CoA) (No2)
   1.462e-05 prot_Q9K3W0 + pmet_ECOAH2 → H2O + trans-Hex-2-enoyl-CoA  (cytoplasm)
   Genes: SCO4384

4648. 3-hydroxyacyl-CoA dehydrogenase (3-oxohexanoyl-CoA) (No2)
   1.7024e-07 prot_Q93J60 + pmet_HACD2 → (S)-3-Hydroxyhexanoyl-CoA + NAD+  (cytoplasm)
   Genes: SCO0984

4649. acetyl-CoA C-acyltransferase (butanoyl-CoA) (r) (No2)
   0.00019841 prot_O69857 + pmet_ACACT2r → 3-Oxohexanoyl-CoA + CoA  (cytoplasm)
   Genes: SCO6027

4650. acetyl-CoA C-acyltransferase (butanoyl-CoA) (r) (No3)
   0.00019841 prot_Q9XAM9 + pmet_ACACT2r → 3-Oxohexanoyl-CoA + CoA  (cytoplasm)
   Genes: SCO6701

4651. acetyl-CoA C-acyltransferase (butanoyl-CoA) (r) (No4)
   0.00019841 prot_Q9KZC2 + pmet_ACACT2r → 3-Oxohexanoyl-CoA + CoA  (cytoplasm)
   Genes: SCO6967

4652. 3-hydroxyacyl-CoA dehydratase (3-hydroxybutanoyl-CoA) (No2)
   1.462e-05 prot_Q9K3W0 + pmet_ECOAH1 → Crotonoyl-CoA + H2O  (cytoplasm)
   Genes: SCO4384

4653. 3-hydroxyacyl-CoA dehydrogenase (acetoacetyl-CoA) (No2)
   pmet_HACD1 + 1.7024e-07 prot_Q93J60 → (S)-3-Hydroxybutanoyl-CoA + NAD+  (cytoplasm)
   Genes: SCO0984

4654. acetyl-CoA C-acetyltransferase (No2)
   pmet_ACACT1r + 6.9271e-06 prot_Q9L0U2 → Acetoacetyl-CoA + CoA  (cytoplasm)
   Genes: SCO4502

4655. acetyl-CoA C-acetyltransferase (No3)
   pmet_ACACT1r + 6.9271e-06 prot_Q9L2C1 → Acetoacetyl-CoA + CoA  (cytoplasm)
   Genes: SCO5399

4656. acetyl-CoA C-acetyltransferase (No4)
   pmet_ACACT1r + 6.9271e-06 prot_Q9X7N7 → Acetoacetyl-CoA + CoA  (cytoplasm)
   Genes: SCO6731

4657. acetyl-CoA C-acetyltransferase (No5)
   pmet_ACACT1r + 6.9271e-06 prot_Q9X7Y3 → Acetoacetyl-CoA + CoA  (cytoplasm)
   Genes: SCO6788

4658. Acetoacetyl-CoA:acetate CoA-transferase (No1)
   Acetoacetate + ATP + CoA + 0.054595 prot_Q9KZN9 → Acetoacetyl-CoA + AMP + Diphosphate  (cytoplasm)
   Genes: SCO1393

4659. (R)-3-Hydroxybutanoate:NAD+ oxidoreductase (reversible) (No1)
   Acetoacetate + H+ + NADH + 1.8519e-06 prot_Q9EX28 → (R)-3-Hydroxybutanoate + NAD+  (cytoplasm)
   Genes: SCO1012

4660. (R)-3-Hydroxybutanoate:NAD+ oxidoreductase (No1)
   (R)-3-Hydroxybutanoate + NAD+ + 2.01e-07 prot_Q9EX28 → Acetoacetate + H+ + NADH  (cytoplasm)
   Genes: SCO1012

4661. 2,5-dioxopentanoate:NADP+ 5-oxidoreductase (No2)
   1.1574e-06 prot_Q9X8J9 + pmet_DIOP5OR → 2-Oxoglutarate + 2 H+ + NADPH  (cytoplasm)
   Genes: SCO3420

4662. 2,5-dioxopentanoate:NADP+ 5-oxidoreductase (No3)
   1.1574e-06 prot_Q9AD84 + pmet_DIOP5OR → 2-Oxoglutarate + 2 H+ + NADPH  (cytoplasm)
   Genes: SCO4913

4663. 2,5-dioxopentanoate:NADP+ 5-oxidoreductase (No4)
   1.1574e-06 prot_Q9KYT6 + pmet_DIOP5OR → 2-Oxoglutarate + 2 H+ + NADPH  (cytoplasm)
   Genes: SCO5679

4664. Pseudoreaction converting nadph to donor
   NADPH → Hydrogen-donor  (cytoplasm)

4665. Pseudoreaction converting nad to acceptor
   NAD+ → Hydrogen-acceptor  (cytoplasm)

4666. Pseudoreaction converting nadh to donor
   NADH → Hydrogen-donor  (cytoplasm)

4667. 2,3-dihydroxybenzenesulfonate 2,3-dioxygenase, EC 1.13.11.2
   3-sulfocatechol + H2O + O2 → (2Z,4E)-2-hydroxyhexa-2,4-dienedioate + 3 H+ + Sulfite  (cytoplasm)
   Genes: SCO6304

4668. 2-hydroxymuconate tautomerase;4-oxalocrotonate tautomerase (No1)
   (2Z,4E)-2-hydroxyhexa-2,4-dienedioate + 0.00046296 prot_Q9L0G0 → (3E)-2-oxohex-3-enedioate  (cytoplasm)
   Genes: SCO4682

4669. 2-hydroxymuconate tautomerase;4-oxalocrotonate tautomerase (reversible) (No1)
   (3E)-2-oxohex-3-enedioate + 9.6451e-10 prot_Q9L0G0 → (2Z,4E)-2-hydroxyhexa-2,4-dienedioate  (cytoplasm)
   Genes: SCO4682

4670. 2,4-dihydroxy-5-methyl-6-oxohexa-2,4-dienoate isomerase
   2,4-dihydroxy-5-methyl-6-oxohexa-2,4-dienoate → 4-hydroxy-2-keto-5-methyl-6-oxo-3-hexenoate + H+  (cytoplasm)
   Genes: SCO5546

4671. 4-hydroxy-2-keto-5-methyl-6-oxo-3-hexenoate hydrolase
   4-hydroxy-2-keto-5-methyl-6-oxo-3-hexenoate + H2O → CPD-12179 + Pyruvate  (cytoplasm)
   Genes: SCO5546

4672. methylmalonate-semialdehyde dehydrogenase (No1)
   CPD-12179 + CoA + H2O + NAD+ + 2.2046e-05 prot_Q9L1J1 → H+ + Bicarbonate + NADH + Propanoyl-CoA  (cytoplasm)
   Genes: SCO2726

4673. 2-keto-3-deoxy-L-rhamnonate 4-dehydrogenase, EC 1.1.1.401
   2-dehydro-3-deoxy-L-rhamnonate + NAD+ → 2,4-didehydro-3-deoxy-L-rhamnonate + H+ + NADH  (cytoplasm)
   Genes: SCO0346 or SCO2850 or SCO6308

4674. 2-oxoglutaramate amidase;2-ketoglutaramate amidase;2-oxoglutaramate omega-amidase, EC 3.5.1.111
   2-oxoglutaramate + H2O → 2-Oxoglutarate + Ammonium  (cytoplasm)
   Genes: SCO3807

4675. 3,8-divinyl-protochlorophyllide oxidoreductase, EC 1.3.1.33
   3,8-divinylprotochlorophyllidea + H+ + NADPH → 3,8-divinylchlorophyllidea + NADP+  (cytoplasm)
   Genes: SCO0235 or SCO0240 or SCO2491 or SCO7693

4676. 3-dimethylallyl-4-hydroxyphenylpyruvate oxygenase
   3-dimethylallyl-4-hydroxyphenylpyruvate + O2 → 3-dimethylallyl-4-hydroxymandelate + CO2  (cytoplasm)
   Genes: SCO4787

4677. 3-dimethylallyl-4-hydroxymandelate oxygenase
   3-dimethylallyl-4-hydroxymandelate + O2 → 3-dimethylallyl-4-hydroxybenzoate + CO2 + H2O  (cytoplasm)
   Genes: SCO4787

4678. 3-hydroxykynurenate reductase/dehydratase
   3-hydroxykynurenate + H+ + NADPH → 3-hydroxyquinaldate + H2O + NADP+  (cytoplasm)
   Genes: SCO2476

4679. 4-hydroxybutyrate:CoA ligase (ADP-forming)
   ATP + CoA + 4-hydroxybutanoate → 4-hydroxybutanoyl-CoA + ADP + Phosphate  (cytoplasm)
   Genes: SCO5842 or SCO6582

4680. acetylcitrulline deacetylase, EC 3.5.1.16
   H2O + N-acetyl-L-citrulline → Acetate + L-Citrulline  (cytoplasm)
   Genes: SCO1676 or SCO6487

4681. cholate 7alpha-hydroxy dehydrogenase;7-alpha-hydroxysteroid dehydrogenase, EC 1.1.1.159
   Cholate c + NAD+ → 3alpha,12alpha-dihydroxy-7-oxo-5beta-cholan-24-oate + H+ + NADH  (cytoplasm)
   Genes: SCO0737

4682. carbamate phosphorylase
   ATP + carbamate → ADP + Carbamoyl phosphate  (cytoplasm)
   Genes: SCO6898

4683. carnitine monooxygenase (NADH)
   L-carnitine + H+ + NADH + O2 → (3R)-3-Hydroxy-4-oxobutanoate + H2O + NAD+ + trimethylamine  (cytoplasm)
   Genes: SCO2222

4684. trimethylamine monooxygenase, EC 1.14.13.148
   NADPH + O2 + trimethylamine → H2O + NADP+ + trimethylamineN-oxide  (cytoplasm)
   Genes: SCO0122 or SCO7468

4685. carnitine monooxygenase (NADPH)
   L-carnitine + H+ + NADPH + O2 → (3R)-3-Hydroxy-4-oxobutanoate + H2O + NADP+ + trimethylamine  (cytoplasm)
   Genes: SCO2222

4686. CDP-4-dehydro-3,6-dideoxy-D-glucose:NAD+ 3-oxydoreductase, EC 1.17.1.1
   CDP-4-dehydro-6-deoxy-D-glucose + H+ + NADH → CDP-4-dehydro-3,6-dideoxy-D-glucose + H2O + NAD+  (cytoplasm)
   Genes: SCO0103

4687. CDP-4-dehydro-6-deoxyglucose reductase (NADPH), EC 1.17.1.1
   CDP-4-dehydro-6-deoxy-D-glucose + H+ + NADPH → CDP-4-dehydro-3,6-dideoxy-D-glucose + H2O + NADP+  (cytoplasm)
   Genes: SCO0103

4688. coelichelin Fe-loading reaction (spontaneaous)
   Coelichelin (unloaded) + Fe3+ → Ferricoelichelin  (extracellular)
   Genes: none (spontaneous)

4689. Cuprous Oxidase (Cu+1)
   4 Cu+ + 4 H+ + O2 → 4 Cu2+ + 2 H2O  (cytoplasm)
   Genes: SCO3439 and SCO3440 and SCO6712

4690. Copper (Cu+2) ABC transporter (arm)
   ATP + Cu2+ + H2O → pmet_CU2abc  (cytoplasm)
   Genes: SCO0164 or SCO6460

4691. S-1-(4-hydroxyphenyl)-ethanol dehydrogenase;cyclohexanol dehydrogenase
   S-1-(4-hydroxyphenyl)-ethanol + NAD+ → H+ + 4-hydroxyacetophenone + NADH  (cytoplasm)
   Genes: SCO2490

4692. cyclohexanol dehydrogenase, EC 1.1.1.245
   cyclohexanol + NAD+ → cyclohexanone + H+ + NADH  (cytoplasm)
   Genes: SCO7363

4693. cyclohexanone monooxygenase (arm)
   cyclohexanone + H+ + NADPH + O2 → pmet_CYCHEXMO  (cytoplasm)
   Genes: SCO0300 or SCO3172

4694. cyclohexanone monooxygenase (No1)
   3.9683e-05 prot_Q9RL17 + pmet_CYCHEXMO → epsilon-caprolactone + H2O + NADP+  (cytoplasm)
   Genes: SCO0300

4695. 6-hexanolide hydrolase (No1)
   epsilon-caprolactone + H2O + 3.2841e-06 prot_Q9X8J4 → 6-hydroxyhexanoate + H+  (cytoplasm)
   Genes: SCO3415

4696. cyclohexanone monooxygenase (No2)
   3.9683e-05 prot_Q9RKB5 + pmet_CYCHEXMO → epsilon-caprolactone + H2O + NADP+  (cytoplasm)
   Genes: SCO3172

4697. diacylglycerol kinase, EC 2.7.1.107
   1,2-Diacyl-sn-glycerol (didodecanoyl, n-C12:0) + ATP → ADP + H+ + 1,2-didodecanoyl-sn-glycerol 3-phosphate  (cytoplasm)
   Genes: SCO0667

4698. (-)-dehydrodiconiferyl aldehyde dehydrogenase
   (-)-dehydrodiconiferylaldehyde + H2O + NAD+ → (-)-dehydrodiconiferylacid + 2 H+ + NADH  (cytoplasm)
   Genes: SCO6441

4699. dimethylaniline monooxygenase, EC 1.14.13.8
   H+ + NADPH + N,N-dimethylaniline + O2 → N,N-dimethylaniline-N-oxide + H2O + NADP+  (cytoplasm)
   Genes: SCO0122 or SCO7468

4700. dTDP-2,6-dideoxy-D-glycero-hex-2-enos-4-ulose reductase
   dTDP-2,6-dideoxy-D-glycero-hex-2-enos-4-ulose + H+ → dTDP-3,4-didehydro-2,6-dideoxy-alpha-D-glucose  (cytoplasm)

4701. dTDP-3,4-diketo-2,6-dideoxy-D-glucose 3-ketoreductase;dTDP-2,6-dideoxy-D-glycero-hex-2-enos-4-ulose 3-ketoreductase;dTDP-3,4-didehydro-2,6-dideoxy-alpha-D-glucose reductase, EC 1.1.1.384
   dTDP-3,4-didehydro-2,6-dideoxy-alpha-D-glucose + H+ + NADPH → dTDP-4-dehydro-2,6-dideoxy-alpha-D-threo-hexopyranose + NADP+  (cytoplasm)
   Genes: SCO2285

4702. dTDP-4-oxo-2,6-dideoxy-D-glucose 4-ketoreductase (dTDP-D-olivose producing)
   dTDP-4-dehydro-2,6-dideoxy-alpha-D-threo-hexopyranose + H+ + NADPH → dTDP-alpha-D-olivose + NADP+  (cytoplasm)
   Genes: SCO0392

4703. desferrioxamine B Fe-loading reaction (spontaneaous)
   Fe3+ + Ferrioxamine B (unloaded) → Ferrioxamine B  (extracellular)
   Genes: none (spontaneous)

4704. ferrioxamine E reductase
   FADH2 + 2 Ferrioxamine E → FAD + 2 Fe2+ + 2 Ferrioxamine E (unloaded) + 2 H+  (cytoplasm)

4705. desferrioxamine E Fe-loading reaction (spontaneaous)
   Fe3+ + Ferrioxamine E (unloaded) → Ferrioxamine E  (extracellular)
   Genes: none (spontaneous)

4706. (+)-(alphaS,betaS)-guaiacylglycerol-beta-guaiacyl ether dehydrogenase
   (+)-(alphaS,betaS)-guaiacylglycerol-beta-guaiacylether + NAD+ → H+ + (+)-(betaS)-MPHPV + NADH  (cytoplasm)
   Genes: SCO3954

4707. (-)-(alphaS,betaR)-guaiacylglycerol-beta-guaiacyl ether dehydrogenase
   (-)-(alphaS,betaR)-guaiacylglycerol-beta-guaiacylether + NAD+ → H+ + (-)-(betaR)-MPHPV + NADH  (cytoplasm)
   Genes: SCO3954

4708. gamma-glutamylputrescine oxidase
   gamma-glutamyl-L-putrescine + H2O + O2 → 4-(gamma-L-glutamylamino)butanal + Hydrogen peroxide + Ammonium  (cytoplasm)
   Genes: SCO5671

4709. gamma-glutamyl-gamma-aminobutyraldehyde dehydrogenase (arm)
   4-(gamma-L-glutamylamino)butanal + H2O + NAD+ → pmet_GGGABADH  (cytoplasm)
   Genes: SCO1612 or SCO1706 or SCO4913 or SCO5666 or SCO6793 or SCO7139

4710. gamma-glutamyl-gamma-aminobutyraldehyde dehydrogenase (No1)
   2.8696e-06 prot_O88069 + pmet_GGGABADH → 4-(gamma-L-glutamylamino)butanoate + 2 H+ + NADH  (cytoplasm)
   Genes: SCO1612

4711. gamma-glutamyl-gamma-aminobutyraldehyde dehydrogenase (No2)
   1.1574e-06 prot_Q9S246 + pmet_GGGABADH → 4-(gamma-L-glutamylamino)butanoate + 2 H+ + NADH  (cytoplasm)
   Genes: SCO1706

4712. gamma-glutamyl-gamma-aminobutyraldehyde dehydrogenase (No3)
   1.1574e-06 prot_Q9AD84 + pmet_GGGABADH → 4-(gamma-L-glutamylamino)butanoate + 2 H+ + NADH  (cytoplasm)
   Genes: SCO4913

4713. gamma-glutamyl-gamma-aminobutyraldehyde dehydrogenase (No4)
   1.0064e-06 prot_Q8CJQ9 + pmet_GGGABADH → 4-(gamma-L-glutamylamino)butanoate + 2 H+ + NADH  (cytoplasm)
   Genes: SCO5666

4714. gamma-glutamyl-gamma-aminobutyraldehyde dehydrogenase (No5)
   pmet_GGGABADH + 1.0064e-06 prot_Q9L239 → 4-(gamma-L-glutamylamino)butanoate + 2 H+ + NADH  (cytoplasm)
   Genes: SCO6793

4715. gamma-glutamyl-gamma-aminobutyraldehyde dehydrogenase (No6)
   1.0064e-06 prot_Q8CJK9 + pmet_GGGABADH → 4-(gamma-L-glutamylamino)butanoate + 2 H+ + NADH  (cytoplasm)
   Genes: SCO7139

4716. L-lyxonate dehydratase
   L-lyxonate → 2-dehydro-3-deoxy-L-arabinonate + H2O  (cytoplasm)
   Genes: SCO7415

4717. methyl acetate hydrolase
   H2O + methylacetate → Acetate + H+ + Methanol  (cytoplasm)
   Genes: SCO6656

4718. Peroxidase (multiple substrates) (No1)
   Hydrogen peroxide + Methanol + 2.4155e-08 prot_Q9RJH9 → Formaldehyde + 2 H2O  (cytoplasm)
   Genes: SCO0560

4719. aldehyde dehydrogenase (formaldehyde, NAD) (No1)
   Formaldehyde + H2O + NAD+ + 2.849e-07 prot_Q9AK62 → Formate + 2 H+ + NADH  (cytoplasm)
   Genes: SCO4055

4720. murein crosslinking transpeptidase 1B:(A2pm->A2pm)
   two linked disacharide pentapeptide murein units (uncrosslinked, middle of chain) → D-Alanyl-D-alanine + two disacharide linked murein units, pentapeptide corsslinked tripeptide (A2pm->A2pm) (middle of chain)  (cytoplasm)
   Genes: SCO3847 or SCO5301